Valine, leucine and isoleucine biosynthesis in Streptococcus pneumoniae SPN034183
Subsystem of Path2Models BMID000000142343, a genome-scale metabolic model of Streptococcus pneumoniae SPN034183. It holds 21 reactions and 10 genes.
The model assigns no subsystems; reactions are grouped by the KEGG pathway of their KEGG reaction, so a group may be only a fragment of its pathway. Arrows are two-way because the pipeline did not curate directions.

1. R03898, EC 4.2.1.35
   H2O + citraconate(2-) ⇌ D-erythro-3-methylmalate(2-)  (intracellular)
   Genes: SPN034183_11220

2. 3-Isopropylmalate hydro-lyase, EC 4.2.1.33
   (2R,3S)-3-isopropylmalate(2-) ⇌ 2-isopropylmaleate(2-) + H2O  (intracellular)
   Genes: SPN034183_11220

3. 2-Isopropylmalate hydro-lyase, EC 4.2.1.33
   (2S)-2-isopropylmalate(2-) ⇌ 2-isopropylmaleate(2-) + H2O  (intracellular)
   Genes: SPN034183_11220

4. 2-Acetolactate methylmutase, EC 1.1.1.86, 5.4.99.3
   3-hydroxy-3-methyl-2-oxobutanoate ⇌ 2-acetyllactate  (intracellular)
   Genes: SPN034183_04360

5. pyruvate:pyruvate acetaldehydetransferase (decarboxylating), EC 2.2.1.6, 4.1.3.18
   H(+) + 2 pyruvate ⇌ CO(2) + 2-acetyllactate  (intracellular)
   Genes: SPN034183_04340 or SPN034183_04350

6. pyruvate:2-oxobutanoate acetaldehydetransferase (decarboxylating), EC 2.2.1.6, 4.1.3.18
   H(+) + 2-oxobutanoate + pyruvate ⇌ (S)-2-hydroxy-2-ethyl-3-oxobutanoate + CO(2)  (intracellular)
   Genes: SPN034183_04340 or SPN034183_04350

7. (S)-2-Aceto-2-hydroxybutanoate:NADP+ oxidoreductase (isomerizing), EC 1.1.1.86, 5.4.99.3
   (S)-2-hydroxy-2-ethyl-3-oxobutanoate ⇌ (R)-3-hydroxy-3-methyl-2-oxopentanoate  (intracellular)
   Genes: SPN034183_04360

8. (R)-2,3-Dihydroxy-3-methylpentanoate:NADP+ oxidoreductase (isomerizing), EC 1.1.1.86
   H(+) + (R)-3-hydroxy-3-methyl-2-oxopentanoate + NADPH ⇌ (2R,3R)-2,3-dihydroxy-3-methylpentanoate + NADP(+)  (intracellular)
   Genes: SPN034183_04360

9. (R)-2,3-Dihydroxy-3-methylpentanoate hydro-lyase, EC 4.2.1.9
   H2O + (S)-3-methyl-2-oxovalerate ⇌ (2R,3R)-2,3-dihydroxy-3-methylpentanoate  (intracellular)
   Genes: SPN034183_18820

10. (R)-2,3-Dihydroxy-3-methylbutanoate:NADP+ oxidoreductase (isomerizing), EC 1.1.1.86
   H(+) + 3-hydroxy-3-methyl-2-oxobutanoate + NADPH ⇌ NADP(+) + 2,3-dihydroxy-3-methylbutanoate  (intracellular)
   Genes: SPN034183_04360

11. 2,3-Dihydroxy-3-methylbutanoate hydro-lyase, EC 4.2.1.9
   2,3-dihydroxy-3-methylbutanoate ⇌ H2O + 3-methyl-2-oxobutanoate  (intracellular)
   Genes: SPN034183_18820

12. L-Valine:2-oxoglutarate aminotransferase, EC 2.6.1.42, 2.6.1.6
   3-methyl-2-oxobutanoate + L-glutamate ⇌ L-valine zwitterion + 2-oxoglutarate  (intracellular)
   Genes: SPN034183_07670 or SPN034183_09560 or SPN034183_17570

13. L-Isoleucine:2-oxoglutarate aminotransferase, EC 2.6.1.42, 2.6.1.67
   2-oxoglutarate + L-isoleucine zwitterion ⇌ (S)-3-methyl-2-oxovalerate + L-glutamate  (intracellular)
   Genes: SPN034183_07670 or SPN034183_09560

14. L-Isoleucine:NAD+ oxidoreductase(deaminating), EC 1.4.1.9
   H2O + L-isoleucine zwitterion + NAD(+) ⇌ H(+) + NADH(2-) + NH4(+) + (S)-3-methyl-2-oxovalerate  (intracellular)
   Genes: SPN034183_07670 or SPN034183_09560

15. L-leucine:NAD+ oxidoreductase (deaminating), EC 1.4.1.9
   H(+) + NADH(2-) + NH4(+) + 4-methyl-2-oxopentanoate ⇌ L-leucine zwitterion + H2O + NAD(+)  (intracellular)
   Genes: SPN034183_07670 or SPN034183_09560

16. L-Leucine:2-oxoglutarate aminotransferase, EC 2.6.1.42, 2.6.1.6, 2.6.1.67
   4-methyl-2-oxopentanoate + L-glutamate ⇌ L-leucine zwitterion + 2-oxoglutarate  (intracellular)
   Genes: SPN034183_07670 or SPN034183_09560

17. L-Valine:NAD+ oxidoreductase(deaminating), EC 1.4.1.23, 1.4.1.9
   H(+) + NADH(2-) + NH4(+) + 3-methyl-2-oxobutanoate ⇌ L-valine zwitterion + H2O + NAD(+)  (intracellular)
   Genes: SPN034183_07670 or SPN034183_09560 or SPN034183_17570

18. L-Valine:pyruvate aminotransferase, EC 2.6.1.66
   3-methyl-2-oxobutanoate + L-alanine zwitterion ⇌ L-valine zwitterion + pyruvate  (intracellular)
   Genes: SPN034183_17570 or SPN034183_07670 or SPN034183_09560

19. L-threonine ammonia-lyase (2-oxobutanoate-forming), EC 4.3.1.19
   NH4(+) + 2-oxobutanoate ⇌ L-threonine zwitterion  (intracellular)
   Genes: SPN034183_04390

20. acetyl-CoA:3-methyl-2-oxobutanoate C-acetyltransferase (thioester-hydrolysing, carboxymethyl-forming), EC 2.3.3.13, 4.1.3.12
   H2O + acetyl-CoA(4-) + 3-methyl-2-oxobutanoate ⇌ H(+) + CoA + (2S)-2-isopropylmalate(2-)  (intracellular)
   Genes: SPN034183_09610

21. (R)-2-Methylmalate hydro-lyase, EC 4.2.1.35
   H2O + citraconate(2-) ⇌ D-citramalate(2-)  (intracellular)
   Genes: SPN034183_11220